Drug metabolism - cytochrome P450 in an organism or community that the file does not name
Subsystem of 1496.3137.PATRIC.KEGGprot.bhi (csbl/cdifficile_diet_interactions), a genome-scale metabolic model of an organism or community that the file does not name. It holds 3 reactions and 2 genes.
The model file names no subsystems; reactions are grouped by the subsystem or pathway that their identifiers have in BiGG, VMH, KEGG or MetaCyc, so a group may be only a fragment of its pathway.
The model names genes by KEGG entries, such as pfu:PF0075. These are probably homologs, not this organism's own genes.

1. 2-phenyl-1,3-propanediol monocarbamate:NAD+ oxidoreductase (rxn11834_c), EC 1.1.1.1
   2-Phenyl-1,3-propanediol monocarbamate + NAD <-> 3-Carbamoyl-2-phenylpropionaldehyde + NADH + H+  (cytosol)
   Genes: pfu:PF0075 or toc:Toce_0214

2. 4-hydroxy-5-phenyltetrahydro-1,3-oxazin-2-one:NAD+ oxidoreductase (rxn11838_c), EC 1.1.1.1
   4-Hydroxy-5-phenyltetrahydro-1,3-oxazin-2-one + NAD -> 5-Phenyl-1,3-oxazinane-2,4-dione + NADH + H+  (cytosol)
   Genes: pfu:PF0075 or toc:Toce_0214

3. alcophosphamide:NAD+ oxidoreductase (rxn11809_c), EC 1.1.1.1
   Aldophosphamide + NADH + H+ <-> Alcophosphamide + NAD  (cytosol)
   Genes: pfu:PF0075 or toc:Toce_0214

Genes: pfu:PF0075, toc:Toce_0214